Amino sugar and nucleotide sugar metabolism in Carnobacterium maltaromaticum
Subsystem of Carnobacterium_maltaromaticum_A35_bc79_testmultiplegenomes (TheMEMOLab/SalmonMicrobialGenomeAtlas_SMGA), a genome-scale metabolic model of Carnobacterium maltaromaticum. It holds 11 reactions and 21 genes.
The model file names no subsystems; reactions are grouped by the subsystem or pathway that their identifiers have in BiGG, VMH, KEGG or MetaCyc, so a group may be only a fragment of its pathway.

1. D Glucosamine 1 phosphate 1 6 phosphomutase, EC 5.4.2.10
   D-Glucosamine 1-phosphate <-> D-Glucosamine 6-phosphate  (cytosol)
   Genes: Carnobacterium_maltaromaticum_A35_bc79__testmultiplegenomes.RAST.CDS.3098 or Carnobacterium_maltaromaticum_A35_bc79__testmultiplegenomes.RAST.CDS.761 or Carnobacterium_maltaromaticum_A35_bc79__testmultiplegenomes.RAST.CDS.760

2. D glucosamine 6 phosphate aminohydrolase ketol isomerizing, EC 3.5.99.6
   H2O + D-Glucosamine 6-phosphate -> Ammonium + D-Fructose 6-phosphate  (cytosol)
   Genes: Carnobacterium_maltaromaticum_A35_bc79__testmultiplegenomes.RAST.CDS.3151

3. N Acetyl D glucosamine 6 phosphate amidohydrolase, EC 3.5.1.25
   H2O + N-Acetyl-D-glucosamine 6-phosphate <-> Acetate + D-Glucosamine 6-phosphate  (cytosol)
   Genes: (Carnobacterium_maltaromaticum_A35_bc79__testmultiplegenomes.RAST.CDS.3152 or Carnobacterium_maltaromaticum_A35_bc79__testmultiplegenomes.RAST.CDS.476 or Carnobacterium_maltaromaticum_A35_bc79__testmultiplegenomes.RAST.CDS.477) or Carnobacterium_maltaromaticum_A35_bc79__testmultiplegenomes.RAST.CDS.2830

4. UDP N acetylmuramate NADP plus oxidoreductase, EC 1.1.1.158, 1.3.1.98
   NADP+ + UDP-N-acetylmuramate <-> H+ + NADPH + UDP-N-acetyl-3-O-(1-carboxyvinyl)-D-glucosamine  (cytosol)
   Genes: Carnobacterium_maltaromaticum_A35_bc79__testmultiplegenomes.RAST.CDS.3783

5. Acetyl CoA D glucosamine 1 phosphate N acetyltransferase, EC 2.3.1.157
   Acetyl-CoA + D-Glucosamine 1-phosphate -> H+ + CoA + N-Acetyl-D-glucosamine 1-phosphate  (cytosol)
   Genes: (Carnobacterium_maltaromaticum_A35_bc79__testmultiplegenomes.RAST.CDS.553 or Carnobacterium_maltaromaticum_A35_bc79__testmultiplegenomes.RAST.CDS.552) and (Carnobacterium_maltaromaticum_A35_bc79__testmultiplegenomes.RAST.CDS.552 or Carnobacterium_maltaromaticum_A35_bc79__testmultiplegenomes.RAST.CDS.553)

6. UTP N acetyl alpha D glucosamine 1 phosphate uridylyltransferase, EC 2.7.7.23
   UTP + N-Acetyl-D-glucosamine 1-phosphate -> Diphosphate + UDP-N-acetyl-D-glucosamine  (cytosol)
   Genes: (Carnobacterium_maltaromaticum_A35_bc79__testmultiplegenomes.RAST.CDS.552 or Carnobacterium_maltaromaticum_A35_bc79__testmultiplegenomes.RAST.CDS.553) and (Carnobacterium_maltaromaticum_A35_bc79__testmultiplegenomes.RAST.CDS.552 or Carnobacterium_maltaromaticum_A35_bc79__testmultiplegenomes.RAST.CDS.553)

7. UDP N acetyl D glucosamine 2 epimerase, EC 3.2.1.183, 5.1.3.14
   H2O + UDP-N-acetyl-D-glucosamine -> UDP + N-Acetyl-D-mannosamine  (cytosol)
   Genes: Carnobacterium_maltaromaticum_A35_bc79__testmultiplegenomes.RAST.CDS.50 or Carnobacterium_maltaromaticum_A35_bc79__testmultiplegenomes.RAST.CDS.2900

8. ATP N acyl D mannosamine 6 phosphotransferase, EC 2.7.1.60
   ATP + N-Acetyl-D-mannosamine -> ADP + H+ + N-Acetyl-D-mannosamine 6-phosphate  (cytosol)
   Genes: Carnobacterium_maltaromaticum_A35_bc79__testmultiplegenomes.RAST.CDS.3490 or Carnobacterium_maltaromaticum_A35_bc79__testmultiplegenomes.RAST.CDS.3489

9. UDP N acetyl D glucosamine 2 epimerase, EC 5.1.3.14
   UDP-N-acetyl-D-glucosamine <-> UDP-N-acetyl-D-mannosamine  (cytosol)
   Genes: Carnobacterium_maltaromaticum_A35_bc79__testmultiplegenomes.RAST.CDS.2900 or Carnobacterium_maltaromaticum_A35_bc79__testmultiplegenomes.RAST.CDS.50

10. Phosphoenolpyruvate UDP N acetyl D glucosamine 1 carboxyvinyl transferase, EC 2.5.1.7
   Phosphoenolpyruvate + UDP-N-acetyl-D-glucosamine -> Phosphate + UDP-N-acetyl-3-O-(1-carboxyvinyl)-D-glucosamine  (cytosol)
   Genes: Carnobacterium_maltaromaticum_A35_bc79__testmultiplegenomes.RAST.CDS.968 or Carnobacterium_maltaromaticum_A35_bc79__testmultiplegenomes.RAST.CDS.969 or Carnobacterium_maltaromaticum_A35_bc79__testmultiplegenomes.RAST.CDS.3294

11. N acetylmuramate 6 phosphate hydro lyase N acetyl D glucosamine 6 phosphate forming, EC 4.2.1.126
   H2O + N-acetylmuramate 6-phosphate <-> H+ + D-Lactate + N-Acetyl-D-glucosamine 6-phosphate  (cytosol)
   Genes: Carnobacterium_maltaromaticum_A35_bc79__testmultiplegenomes.RAST.CDS.789 or Carnobacterium_maltaromaticum_A35_bc79__testmultiplegenomes.RAST.CDS.788 or Carnobacterium_maltaromaticum_A35_bc79__testmultiplegenomes.RAST.CDS.850